agita_genomic (mishakula-group/Dechloromonas_agitata_GSM): L-tyrosine degradation I
Organism: an organism or community that the file does not name
13 reactions and 2 genes.

1. 4-fumarylacetoacetate fumarylhydrolase (rxn00993_c0), EC 3.7.1.2
   H2O-c0 + Fumarylacetoacetate-c0 → H+-c0 + Fumarate-c0 + Acetoacetate-c0  (cytosol)
   Genes: NZ_KI912532_1_1788969_1789667

2. methionine aminotransferase (rxn11208_c0), EC 2.6.1.1, 2.6.1.57, 2.6.1.5, 2.6.1.27
   L-Tyrosine-c0 + 4-methylthio 2-oxobutyrate-c0 ⇌ L-Methionine-c0 + p-hydroxyphenylpyruvate-c0  (cytosol)
   Genes: NZ_KI912532_1_2686672_2685488

3. L-tyrosine:2-oxoglutarate aminotransferase (TYRTA), EC 2.6.1.57
   2-Oxoglutarate-c0 + L-Tyrosine-c0 ⇌ L-Glutamate-c0 + p-hydroxyphenylpyruvate-c0  (cytosol)
   Genes: NZ_KI912532_1_2686672_2685488

4. L-Aspartate:2-oxoglutarate aminotransferase (ASPATh), EC 2.6.1.1, 2.6.1.57, 2.6.1.27
   2-Oxoglutarate-c0 + L-Aspartate-c0 ⇌ L-Glutamate-c0 + Oxaloacetate-c0  (cytosol)
   Genes: NZ_KI912532_1_2686672_2685488

5. L-Tryptophan:2-oxoglutarate aminotransferase (TRPTA), EC 2.6.1.1, 2.6.1.57, 2.6.1.27
   2-Oxoglutarate-c0 + L-Tryptophan-c0 ⇌ L-Glutamate-c0 + Indolepyruvate-c0  (cytosol)
   Genes: NZ_KI912532_1_2686672_2685488

6. L-Phenylalanine:2-oxoglutarate aminotransferase (rxn00493_c0), EC 2.6.1.57
   2-Oxoglutarate-c0 + L-Phenylalanine-c0 ⇌ L-Glutamate-c0 + Phenylpyruvate-c0  (cytosol)
   Genes: NZ_KI912532_1_2686672_2685488

7. L-Cysteine:2-oxoglutarate aminotransferase (CYSAT), EC 2.6.1.1, 2.6.1.57, 2.6.1.27
   2-Oxoglutarate-c0 + L-Cysteine-c0 ⇌ L-Glutamate-c0 + Mercaptopyruvate-c0  (cytosol)
   Genes: NZ_KI912532_1_2686672_2685488

8. L-cysteate:2-oxoglutarate aminotransferase (AATC), EC 2.6.1.1, 2.6.1.57, 2.6.1.27
   2-Oxoglutarate-c0 + L-Cysteate-c0 ⇌ L-Glutamate-c0 + 3-Sulfopyruvate-c0  (cytosol)
   Genes: NZ_KI912532_1_2686672_2685488

9. 3-Sulfino-L-alanine:2-oxoglutarate aminotransferase (rxn01906_c0), EC 2.6.1.1, 2.6.1.57, 2.6.1.27
   2-Oxoglutarate-c0 + 3-Sulfinoalanine-c0 ⇌ L-Glutamate-c0 + 3-Sulfinopyruvate  (cytosol)
   Genes: NZ_KI912532_1_2686672_2685488

10. 5-Hydroxy-L-tryptophan:2-oxoglutarate aminotransferase (rxn01947_c0), EC 2.6.1.1, 2.6.1.57, 2.6.1.27
   2-Oxoglutarate-c0 + 5-Hydroxy-L-tryptophan ⇌ L-Glutamate-c0 + 5-Hydroxyindolepyruvate  (cytosol)
   Genes: NZ_KI912532_1_2686672_2685488

11. R07396 (ARAT), EC 2.6.1.57
   L-Glutamate-c0 + 4-methylthio 2-oxobutyrate-c0 ⇌ 2-Oxoglutarate-c0 + L-Methionine-c0  (cytosol)
   Genes: NZ_KI912532_1_2686672_2685488

12. L-erythro-4-Hydroxyglutamate:2-oxoglutarate aminotransferase (rxn15507_c0), EC 2.6.1.1, 2.6.1.57, 2.6.1.27
   2-Oxoglutarate-c0 + L-erythro-4-Hydroxyglutamate-c0 ⇌ L-Glutamate-c0 + (2R)-2-hydroxy-4-oxopentanedioate  (cytosol)
   Genes: NZ_KI912532_1_2686672_2685488

13. L-arogenate:2-oxoglutarate aminotransferase (rxn01270_c0), EC 2.6.1.57
   Oxaloacetate-c0 + Pretyrosine-c0 ⇌ L-Aspartate-c0 + Prephenate-c0  (cytosol)
   Genes: NZ_KI912532_1_2686672_2685488

Genes: NZ_KI912532_1_2686672_2685488, NZ_KI912532_1_1788969_1789667